Model Exported from COBRA Toolbox (hongzhonglu/yeast_GEM_multi_omics_analysis): Cellular response to anaerobic conditions
Organism: Saccharomyces cerevisiae S288C
3 reactions and 2 genes.

- FADH2 + fumarate <-> FAD + H+ + succinate in the cytoplasm. soluble fumarate reductase, encoded by FRD1 [YEL047C]. model.S(601,351) curated (PR #222)
- FMNH2 + fumarate <-> FMN + H+ + succinate in the cytoplasm. fumarate reductase (FMN), encoded by FRD1 [YEL047C]. MetaNetX ID curated (PR #220) | alternative MetaNetX ID MNXR99636 (PR #220) | model.S(601,767) curated (PR #222)
- fumarate + H+ + NADH -> NAD + succinate in the cytoplasm. succinate:NAD+ oxidoreductase, encoded by OSM1 [YJR051W]. added after new annotation (PR #142) | rxnDirection curated (PR #227)